Imatm1 (ssbio/Alveolar-Macrophage): Keratan sulfate biosynthesis
Organism: Homo sapiens
59 reactions and 22 genes.

- CMP-N-acetylneuraminate + l2fn2m2masn => CMP + H+ + keratan sulfate I biosynthesis, precursor 1 in the Golgi apparatus. MAR07335 (EC 2.4.99.6), encoded by ST3GAL4 or ST3GAL3.
- keratan sulfate I biosynthesis, precursor 1 + UDP-N-acetylglucosamine => H+ + keratan sulfate I biosynthesis, precursor 2 + UDP in the Golgi apparatus. MAR07336, encoded by B3GNT7 or B3GNT2 or B4GAT1 or QTGAL or B3GNT4 or B3GNT8 or B3GNT3.
- keratan sulfate I biosynthesis, precursor 2 + UDP-galactose => H+ + keratan sulfate I biosynthesis, precursor 3 + UDP in the Golgi apparatus. MAR07337, encoded by B4GALT1 or B4GALT2 or B4GALT5 or B4GALT3.
- keratan sulfate I biosynthesis, precursor 3 + UDP-N-acetylglucosamine => H+ + keratan sulfate I biosynthesis, precursor 4 + UDP in the Golgi apparatus. MAR07338, encoded by B3GNT7 or B3GNT2 or B4GAT1 or QTGAL or B3GNT4 or B3GNT8 or B3GNT3.
- keratan sulfate I biosynthesis, precursor 4 + PAPS => H+ + keratan sulfate I biosynthesis, precursor 5 + PAP in the Golgi apparatus. MAR07339 (EC 2.8.2.-), encoded by CHST5 or CHST4 or CHST2 or CHST6.
- keratan sulfate I biosynthesis, precursor 5 + UDP-galactose => H+ + keratan sulfate I biosynthesis, precursor 6 + UDP in the Golgi apparatus. MAR07340, encoded by B4GALT1 or B4GALT2 or B4GALT5 or B4GALT3.
- keratan sulfate I biosynthesis, precursor 6 + UDP-N-acetylglucosamine => H+ + keratan sulfate I biosynthesis, precursor 7 + UDP in the Golgi apparatus. MAR07341, encoded by B3GNT7 or B3GNT2 or B4GAT1 or QTGAL or B3GNT4 or B3GNT8 or B3GNT3.
- keratan sulfate I biosynthesis, precursor 7 + PAPS => H+ + keratan sulfate I biosynthesis, precursor 8 + PAP in the Golgi apparatus. MAR07342 (EC 2.8.2.-), encoded by CHST5 or CHST4 or CHST2 or CHST6.
- keratan sulfate I biosynthesis, precursor 8 + UDP-galactose => H+ + keratan sulfate I biosynthesis, precursor 9 + UDP in the Golgi apparatus. MAR07343, encoded by B4GALT1 or B4GALT2 or B4GALT5 or B4GALT3.
- keratan sulfate I biosynthesis, precursor 9 + UDP-N-acetylglucosamine => H+ + keratan sulfate I biosynthesis, precursor 10 + UDP in the Golgi apparatus. MAR07344, encoded by B3GNT7 or B3GNT2 or B4GAT1 or QTGAL or B3GNT4 or B3GNT8 or B3GNT3.
- keratan sulfate I biosynthesis, precursor 10 + PAPS => H+ + keratan sulfate I biosynthesis, precursor 11 + PAP in the Golgi apparatus. MAR07345 (EC 2.8.2.-), encoded by CHST5 or CHST4 or CHST2 or CHST6.
- keratan sulfate I biosynthesis, precursor 11 + UDP-galactose => H+ + keratan sulfate I biosynthesis, precursor 12 + UDP in the Golgi apparatus. MAR07346, encoded by B4GALT1 or B4GALT2 or B4GALT5 or B4GALT3.
- keratan sulfate I biosynthesis, precursor 12 + UDP-N-acetylglucosamine => H+ + keratan sulfate I biosynthesis, precursor 13 + UDP in the Golgi apparatus. MAR07347, encoded by B3GNT7 or B3GNT2 or B4GAT1 or QTGAL or B3GNT4 or B3GNT8 or B3GNT3.
- keratan sulfate I biosynthesis, precursor 13 + PAPS => H+ + keratan sulfate I biosynthesis, precursor 14 + PAP in the Golgi apparatus. MAR07348 (EC 2.8.2.-), encoded by CHST5 or CHST4 or CHST2 or CHST6.
- keratan sulfate I biosynthesis, precursor 14 + UDP-galactose => H+ + keratan sulfate I biosynthesis, precursor 15 + UDP in the Golgi apparatus. MAR07349, encoded by B4GALT1 or B4GALT2 or B4GALT5 or B4GALT3.
- keratan sulfate I biosynthesis, precursor 15 + UDP-N-acetylglucosamine => H+ + keratan sulfate I biosynthesis, precursor 16 + UDP in the Golgi apparatus. MAR07350, encoded by B3GNT7 or B3GNT2 or B4GAT1 or QTGAL or B3GNT4 or B3GNT8 or B3GNT3.
- keratan sulfate I biosynthesis, precursor 16 + PAPS => H+ + keratan sulfate I biosynthesis, precursor 17 + PAP in the Golgi apparatus. MAR07351 (EC 2.8.2.-), encoded by CHST5 or CHST4 or CHST2 or CHST6.
- keratan sulfate I biosynthesis, precursor 17 + UDP-galactose => H+ + keratan sulfate I biosynthesis, precursor 18 + UDP in the Golgi apparatus. MAR07352, encoded by B4GALT1 or B4GALT2 or B4GALT5 or B4GALT3.
- keratan sulfate I biosynthesis, precursor 18 + UDP-N-acetylglucosamine => H+ + keratan sulfate I biosynthesis, precursor 19 + UDP in the Golgi apparatus. MAR07353, encoded by B3GNT7 or B3GNT2 or B4GAT1 or QTGAL or B3GNT4 or B3GNT8 or B3GNT3.
- keratan sulfate I biosynthesis, precursor 19 + PAPS => H+ + keratan sulfate I biosynthesis, precursor 20 + PAP in the Golgi apparatus. MAR07354 (EC 2.8.2.-), encoded by CHST5 or CHST4 or CHST2 or CHST6.
- keratan sulfate I biosynthesis, precursor 20 + UDP-galactose => H+ + keratan sulfate I biosynthesis, precursor 21 + UDP in the Golgi apparatus. MAR07355, encoded by B4GALT1 or B4GALT2 or B4GALT5 or B4GALT3.
- keratan sulfate I biosynthesis, precursor 21 + UDP-N-acetylglucosamine => H+ + keratan sulfate I biosynthesis, precursor 22 + UDP in the Golgi apparatus. MAR07356, encoded by B3GNT7 or B3GNT2 or B4GAT1 or QTGAL or B3GNT4 or B3GNT8 or B3GNT3.
- keratan sulfate I biosynthesis, precursor 22 + PAPS => H+ + keratan sulfate I biosynthesis, precursor 23 + PAP in the Golgi apparatus. MAR07357 (EC 2.8.2.-), encoded by CHST5 or CHST4 or CHST2 or CHST6.
- keratan sulfate I biosynthesis, precursor 23 + UDP-galactose => H+ + keratan sulfate I biosynthesis, precursor 24 + UDP in the Golgi apparatus. MAR07358, encoded by B4GALT1 or B4GALT2 or B4GALT5 or B4GALT3.
- keratan sulfate I biosynthesis, precursor 24 + UDP-N-acetylglucosamine => H+ + keratan sulfate I biosynthesis, precursor 25 + UDP in the Golgi apparatus. MAR07359, encoded by B3GNT7 or B3GNT2 or B4GAT1 or QTGAL or B3GNT4 or B3GNT8 or B3GNT3.
- keratan sulfate I biosynthesis, precursor 25 + PAPS => H+ + keratan sulfate I biosynthesis, precursor 26 + PAP in the Golgi apparatus. MAR07360 (EC 2.8.2.-), encoded by CHST5 or CHST4 or CHST2 or CHST6.
- keratan sulfate I biosynthesis, precursor 26 + UDP-galactose => H+ + keratan sulfate I biosynthesis, precursor 27 + UDP in the Golgi apparatus. MAR07361, encoded by B4GALT1 or B4GALT2 or B4GALT5 or B4GALT3.
- keratan sulfate I biosynthesis, precursor 27 + UDP-N-acetylglucosamine => H+ + keratan sulfate I biosynthesis, precursor 28 + UDP in the Golgi apparatus. MAR07362, encoded by B3GNT7 or B3GNT2 or B4GAT1 or QTGAL or B3GNT4 or B3GNT8 or B3GNT3.
- keratan sulfate I biosynthesis, precursor 28 + PAPS => H+ + keratan sulfate I biosynthesis, precursor 29 + PAP in the Golgi apparatus. MAR07363 (EC 2.8.2.-), encoded by CHST5 or CHST4 or CHST2 or CHST6.
- keratan sulfate I biosynthesis, precursor 29 + UDP-galactose => H+ + keratan sulfate I biosynthesis, precursor 30 + UDP in the Golgi apparatus. MAR07364, encoded by B4GALT1 or B4GALT2 or B4GALT5 or B4GALT3.
- keratan sulfate I biosynthesis, precursor 30 + UDP-N-acetylglucosamine => H+ + keratan sulfate I biosynthesis, precursor 31 + UDP in the Golgi apparatus. MAR07365, encoded by B3GNT7 or B3GNT2 or B4GAT1 or QTGAL or B3GNT4 or B3GNT8 or B3GNT3.
- keratan sulfate I biosynthesis, precursor 31 + PAPS => H+ + keratan sulfate I biosynthesis, precursor 32 + PAP in the Golgi apparatus. MAR07366 (EC 2.8.2.-), encoded by CHST5 or CHST4 or CHST2 or CHST6.
- keratan sulfate I biosynthesis, precursor 32 + UDP-galactose => H+ + keratan sulfate I biosynthesis, precursor 33 + UDP in the Golgi apparatus. MAR07367, encoded by B4GALT1 or B4GALT2 or B4GALT5 or B4GALT3.
- keratan sulfate I biosynthesis, precursor 33 + UDP-N-acetylglucosamine => H+ + keratan sulfate I biosynthesis, precursor 34 + UDP in the Golgi apparatus. MAR07368, encoded by B3GNT7 or B3GNT2 or B4GAT1 or QTGAL or B3GNT4 or B3GNT8 or B3GNT3.
- keratan sulfate I biosynthesis, precursor 34 + PAPS => H+ + keratan sulfate I biosynthesis, precursor 35 + PAP in the Golgi apparatus. MAR07369 (EC 2.8.2.-), encoded by CHST5 or CHST4 or CHST2 or CHST6.
- keratan sulfate I biosynthesis, precursor 35 + UDP-galactose => H+ + keratan sulfate I biosynthesis, precursor 36 + UDP in the Golgi apparatus. MAR07370, encoded by B4GALT1 or B4GALT2 or B4GALT5 or B4GALT3.
- keratan sulfate I biosynthesis, precursor 36 + PAPS => H+ + keratan sulfate I + PAP in the Golgi apparatus. MAR07371 (EC 2.8.2.17, 2.8.2.21), encoded by CHST3 or CHST7 or CHST1.
- CMP-N-acetylneuraminate + core 2 => CMP + H+ + keratan sulfate II biosynthesis, precursor 1 in the Golgi apparatus. MAR07442 (EC 2.4.99.4), encoded by ST3GAL1 or ST3GAL4 or ST3GAL2.
- keratan sulfate II biosynthesis, precursor 1 + UDP-galactose => H+ + keratan sulfate II biosynthesis, precursor 2 + UDP in the Golgi apparatus. MAR07443, encoded by B4GALT1 or B4GALT2 or B4GALT5 or B4GALT3.
- keratan sulfate II biosynthesis, precursor 2 + UDP-N-acetylglucosamine => H+ + keratan sulfate II biosynthesis, precursor 3 + UDP in the Golgi apparatus. MAR07444, encoded by B3GNT7 or B3GNT2 or B4GAT1 or QTGAL or B3GNT4 or B3GNT8 or B3GNT3.
- keratan sulfate II biosynthesis, precursor 3 + UDP-galactose => H+ + keratan sulfate II biosynthesis, precursor 4 + UDP in the Golgi apparatus. MAR07445, encoded by B4GALT1 or B4GALT2 or B4GALT5 or B4GALT3.
- keratan sulfate II biosynthesis, precursor 4 + UDP-N-acetylglucosamine => H+ + keratan sulfate II biosynthesis, precursor 5 + UDP in the Golgi apparatus. MAR07446, encoded by B3GNT7 or B3GNT2 or B4GAT1 or QTGAL or B3GNT4 or B3GNT8 or B3GNT3.
- keratan sulfate II biosynthesis, precursor 5 + PAPS => H+ + keratan sulfate II biosynthesis, precursor 6 + PAP in the Golgi apparatus. MAR07447 (EC 2.8.2.-), encoded by CHST5 or CHST4 or CHST2 or CHST6.
- keratan sulfate II biosynthesis, precursor 6 + UDP-galactose => H+ + keratan sulfate II biosynthesis, precursor 7 + UDP in the Golgi apparatus. MAR07448, encoded by B4GALT1 or B4GALT2 or B4GALT5 or B4GALT3.
- keratan sulfate II biosynthesis, precursor 7 + UDP-N-acetylglucosamine => H+ + keratan sulfate II biosynthesis, precursor 8 + UDP in the Golgi apparatus. MAR07449, encoded by B3GNT7 or B3GNT2 or B4GAT1 or QTGAL or B3GNT4 or B3GNT8 or B3GNT3.
- keratan sulfate II biosynthesis, precursor 8 + PAPS => H+ + keratan sulfate II biosynthesis, precursor 9 + PAP in the Golgi apparatus. MAR07450 (EC 2.8.2.-), encoded by CHST5 or CHST4 or CHST2 or CHST6.
- keratan sulfate II biosynthesis, precursor 9 + UDP-galactose => H+ + keratan sulfate II biosynthesis, precursor 10 + UDP in the Golgi apparatus. MAR07451, encoded by B4GALT1 or B4GALT2 or B4GALT5 or B4GALT3.
- keratan sulfate II biosynthesis, precursor 10 + PAPS => H+ + keratan sulfate II (core 2-linked) + PAP in the Golgi apparatus. MAR07452 (EC 2.8.2.17, 2.8.2.21), encoded by CHST3 or CHST7 or CHST1.
- core 4 + 2 UDP-galactose => 2 H+ + keratan sulfate II (core 4-linked), biosynthesis, precursor 1 + 2 UDP in the Golgi apparatus. MAR07471, encoded by B4GALT1 or B4GALT2 or B4GALT5 or B4GALT3.
- CMP-N-acetylneuraminate + keratan sulfate II (core 4-linked), biosynthesis, precursor 1 => CMP + H+ + keratan sulfate II (core 4-linked), biosynthesis, precursor 2 in the Golgi apparatus. MAR07472 (EC 2.4.99.4), encoded by ST3GAL1 or ST3GAL4 or ST3GAL2.
- keratan sulfate II (core 4-linked), biosynthesis, precursor 2 + UDP-N-acetylglucosamine => H+ + keratan sulfate II (core 4-linked), biosynthesis, precursor 3 + UDP in the Golgi apparatus. MAR07473, encoded by B3GNT7 or B3GNT2 or B4GAT1 or QTGAL or B3GNT4 or B3GNT8 or B3GNT3.
- keratan sulfate II (core 4-linked), biosynthesis, precursor 3 + UDP-galactose => H+ + keratan sulfate II (core 4-linked), biosynthesis, precursor 4 + UDP in the Golgi apparatus. MAR07474, encoded by B4GALT1 or B4GALT2 or B4GALT5 or B4GALT3.
- keratan sulfate II (core 4-linked), biosynthesis, precursor 4 + UDP-N-acetylglucosamine => H+ + keratan sulfate II (core 4-linked), biosynthesis, precursor 5 + UDP in the Golgi apparatus. MAR07475, encoded by B3GNT7 or B3GNT2 or B4GAT1 or QTGAL or B3GNT4 or B3GNT8 or B3GNT3.
- keratan sulfate II (core 4-linked), biosynthesis, precursor 5 + PAPS => H+ + keratan sulfate II (core 4-linked), biosynthesis, precursor 6 + PAP in the Golgi apparatus. MAR07476 (EC 2.8.2.-), encoded by CHST5 or CHST4 or CHST2 or CHST6.
- keratan sulfate II (core 4-linked), biosynthesis, precursor 6 + UDP-galactose => H+ + keratan sulfate II (core 4-linked), biosynthesis, precursor 7 + UDP in the Golgi apparatus. MAR07477, encoded by B4GALT1 or B4GALT2 or B4GALT5 or B4GALT3.
- keratan sulfate II (core 4-linked), biosynthesis, precursor 7 + UDP-N-acetylglucosamine => H+ + keratan sulfate II (core 4-linked), biosynthesis, precursor 8 + UDP in the Golgi apparatus. MAR07478, encoded by B3GNT7 or B3GNT2 or B4GAT1 or QTGAL or B3GNT4 or B3GNT8 or B3GNT3.
- keratan sulfate II (core 4-linked), biosynthesis, precursor 8 + PAPS => H+ + keratan sulfate II (core 4-linked), biosynthesis, precursor 9 + PAP in the Golgi apparatus. MAR07479 (EC 2.8.2.-), encoded by CHST5 or CHST4 or CHST2 or CHST6.
- keratan sulfate II (core 4-linked), biosynthesis, precursor 9 + UDP-galactose => H+ + keratan sulfate II (core 4-linked), biosynthesis, precursor 10 + UDP in the Golgi apparatus. MAR07480, encoded by B4GALT1 or B4GALT2 or B4GALT5 or B4GALT3.
- keratan sulfate II (core 4-linked), biosynthesis, precursor 10 + PAPS => H+ + keratan sulfate II (core 4-linked) + PAP in the Golgi apparatus. MAR07481 (EC 2.8.2.17, 2.8.2.21), encoded by CHST3 or CHST7 or CHST1.

Genes: ST3GAL4, ST3GAL3, B3GNT7, B3GNT2, B4GAT1, QTGAL, B3GNT4, B3GNT8, B3GNT3, B4GALT1, B4GALT2, B4GALT5, B4GALT3, CHST5, CHST4, CHST2, CHST6, CHST3, CHST7, CHST1, ST3GAL1, ST3GAL2